Murein Biosynthesis in Proteus mirabilis HI4320
Subsystem of EMBL GEMs Proteus mirabilis HI4320, a genome-scale metabolic model of Proteus mirabilis HI4320. It holds 12 reactions and 10 genes.
The model file names no subsystems; reactions are grouped by the subsystem or pathway that their identifiers have in BiGG, VMH, KEGG or MetaCyc, so a group may be only a fragment of its pathway.

- H2O + Two linked disacharide pentapeptide and tripeptide murein units (uncrosslinked, middle of chain) => D-Alanine + Two linked disacharide tetrapeptide and tripeptide murein units (uncrosslinked, middle of chain) in the periplasm. Murein D,D-carboxypeptidase (murein5p3p) (periplasm) (EC 3.4.16.4), encoded by dacA or PMI_RS03290 or dacB.
- H2O + Two linked disacharide tetrapeptide and tripeptide murein units (uncrosslinked, middle of chain) => D-Alanine + Two linked disacharide tripeptide murein units (uncrosslinked, middle of chain) in the periplasm. Murein L,D-carboxypeptidase (murein4p3p) (periplasm) (EC 3.4.17.13), no gene assigned.
- 2 Undecaprenyl-diphospho-N-acetylmuramoyl-(N-acetylglucosamine)-L-ala-D-glu-meso-2,6-diaminopimeloyl-D-ala-D-ala [cytosol] => 2 H+ [cytosol] + 2 Undecaprenyl diphosphate [cytosol] + Two linked disacharide pentapeptide murein units (uncrosslinked, middle of chain) [periplasm]. Murein polymerizing transglycosylase, encoded by WP_004244995.1 or pbpC or mrcA or (murJ and WP_004244995.1) or (murJ and pbpC) or (murJ and mrcA).
- Two linked disacharide pentapeptide murein units (uncrosslinked, middle of chain) => D-Alanine + Two disacharide linked murein units, pentapeptide crosslinked tetrapeptide (A2pm->D-ala) (middle of chain) in the periplasm. Murein crosslinking transpeptidase 1A:(A2pm->D-ala) (periplasm), encoded by WP_004244995.1 or mrdA or ftsI or mrcA.
- H2O + Two disacharide linked murein units, pentapeptide crosslinked tetrapeptide (A2pm->D-ala) (middle of chain) => D-Alanine + Two disacharide linked murein units, tetrapeptide corsslinked tetrapeptide (A2pm->D-ala) (middle of chain) in the periplasm. Murein D,D-carboxypeptidase (murein5px4p) (periplasm) (EC 3.4.16.4), encoded by dacA or PMI_RS03290 or dacB.
- H2O + Two disacharide linked murein units, pentapeptide crosslinked tetrapeptide (A2pm->D-ala) (middle of chain) => D-Alanyl-D-alanine + Two disacharide linked murein units, tripeptide crosslinked tetrapeptide (A2pm->D-ala) (middle of chain) in the periplasm. Murein L,D-carboxypeptidase (murein5px4p) (periplasm) (EC 3.4.17.13), no gene assigned.
- Two linked disacharide pentapeptide murein units (uncrosslinked, middle of chain) => D-Alanyl-D-alanine + Two disacharide linked murein units, pentapeptide corsslinked tripeptide (A2pm->A2pm) (middle of chain) in the periplasm. Murein crosslinking transpeptidase 1B:(A2pm->A2pm) (periplasm), encoded by WP_004244995.1 or mrcA.
- H2O + Two linked disacharide pentapeptide murein units (uncrosslinked, middle of chain) => D-Alanine + Two linked disacharide pentapeptide and tetrapeptide murein units (uncrosslinked, middle of chain) in the periplasm. Murein D,D-carboxypeptidase (murein5p5p) (periplasm) (EC 3.4.16.4), encoded by dacA or PMI_RS03290 or dacB.
- H2O + Two linked disacharide pentapeptide and tetrapeptide murein units (uncrosslinked, middle of chain) => D-Alanine + Two linked disacharide tetrapeptide murein units (uncrosslinked, middle of chain) in the periplasm. Murein D,D-carboxypeptidase (murein5p4p) (periplasm) (EC 3.4.16.4), encoded by dacA or PMI_RS03290 or dacB.
- Undecaprenyl-diphospho-N-acetylmuramoyl-(N-acetylglucosamine)-L-ala-D-glu-meso-2,6-diaminopimeloyl-D-ala-D-ala [cytosol] + Two linked disacharide pentapeptide murein units (uncrosslinked, middle of chain) [periplasm] => H+ [cytosol] + Undecaprenyl diphosphate [cytosol] + Three linked disacharide pentapeptide murein units (uncrosslinked, middle of chain) [periplasm]. Murein polymerizing transglycosylase 2 (three linked units), encoded by WP_004244995.1 or mtgA or pbpC or mrcA or (murJ and WP_004244995.1) or (murJ and pbpC) or (murJ and mrcA).
- Three linked disacharide pentapeptide murein units (uncrosslinked, middle of chain) => 2 D-Alanine + Three disacharide linked murein units (pentapeptide crosslinked tetrapeptide (A2pm->D-ala) tetrapeptide corsslinked tetrapeptide (A2pm->D-ala)) (middle of chain) in the periplasm. Murein crosslinking transpeptidase 1A:(A2pm->D-ala) (periplasm), encoded by WP_004244995.1 or mrdA or ftsI or mrcA.
- H2O + Three disacharide linked murein units (pentapeptide crosslinked tetrapeptide (A2pm->D-ala) tetrapeptide corsslinked tetrapeptide (A2pm->D-ala)) (middle of chain) => D-Alanine + Three disacharide linked murein units (tetrapeptide crosslinked tetrapeptide (A2pm->D-ala) & tetrapeptide corsslinked tetrapeptide (A2pm->D-ala)) (middle of chain) in the periplasm. Murein D,D-carboxypeptidase (murein5px4px4p) (periplasm) (EC 3.4.16.4), encoded by dacA or PMI_RS03290 or dacB.

Genes: WP_004244995.1, mrdA, ftsI, mrcA, dacA, PMI_RS03290, dacB, pbpC, murJ, mtgA